AGORA 1.03 Mitsuokella jalaludinii DSM 13811: Tryptophan metabolism
Organism: Mitsuokella jalaludinii DSM 13811
9 reactions and 9 genes.

- 2 Acetyl-CoA ⇌ Acetoacetyl-CoA + CoA in the cytosol. Acetyl Coenzyme A C-Acetyltransferase (EC 2.3.1.9), encoded by g.241944.CDS.1083 or g.241944.CDS.1083.
- chorismate + L-glutamine → anthranilate + L-glutamate(1-) + H+ + pyruvate in the cytosol. anthranilate synthase (EC 4.1.3.27), encoded by g.241944.CDS.1748 and g.241944.CDS.1167.
- anthranilate + 5-Phospho-alpha-D-ribose 1-diphosphate → Diphosphate + N-(5-Phospho-D-ribosyl)anthranilate in the cytosol. anthranilate phosphoribosyltransferase (EC 2.4.2.18), encoded by g.241944.CDS.385.
- N-(5-Phospho-D-ribosyl)anthranilate ⇌ 1-(2-Carboxyphenylamino)-1-deoxy-D-ribulose 5-phosphate in the cytosol. phosphoribosylanthranilate isomerase (EC 5.3.1.24), encoded by g.241944.CDS.1060.
- 1-(2-Carboxyphenylamino)-1-deoxy-D-ribulose 5-phosphate + H+ → C-(3-Indolyl)-glycerol 3-phosphate + CO2 + H2O in the cytosol. indole-3-glycerol-phosphate synthase (EC 4.1.1.48), encoded by g.241944.CDS.1275.
- C-(3-Indolyl)-glycerol 3-phosphate + L-serine → Glyceraldehyde 3-phosphate + H2O + L-tryptophan in the cytosol. tryptophan synthase (indoleglycerol phosphate) (EC 4.2.1.20), encoded by (g.241944.CDS.1820 and g.241944.CDS.1026) or g.241944.CDS.1054.
- C-(3-Indolyl)-glycerol 3-phosphate → Glyceraldehyde 3-phosphate + Indole in the cytosol. tryptophan synthase (indoleglycerol phosphate) (EC 4.1.2.8, 4.2.1.20), encoded by (g.241944.CDS.1026 and g.241944.CDS.1820) or g.241944.CDS.1054.
- Indole + L-serine → H2O + L-tryptophan in the cytosol. tryptophan synthase (indole) (EC 4.2.1.122, 4.2.1.20), encoded by (g.241944.CDS.1026 and g.241944.CDS.1820) or g.241944.CDS.1054.
- chorismate + Ammonium → anthranilate + H2O + H+ + pyruvate in the cytosol. anthranilate synthase 2 (EC 4.1.3.27), encoded by g.241944.CDS.1748 and g.241944.CDS.1167.